AGORA2 Alistipes shahii WAL 8301: Exchange/demand reaction
Organism: Alistipes shahii WAL 8301
425 reactions and 99 genes.

1. Demand for ATP, Cytosolic
   ATP + H2O -> ADP + H+ + phosphate  (cytosol)

2. DNA replication
   -> DNA replication  (cytosol)
   Genes: unknown gene and g.3099.peg.1504 and g.3099.peg.761 and g.3099.peg.2146 and g.3099.peg.580 and g.3099.peg.798 and g.3099.peg.1792 and g.3099.peg.2681 and unknown genes and g.3099.peg.2162 and g.3099.peg.604 and g.3099.peg.1031 and g.3099.peg.670 and g.3099.peg.585 and g.3099.peg.764 and unknown genes and g.3099.peg.91 and (g.3099.peg.1396 or g.3099.peg.1316 or g.3099.peg.3132 or g.3099.peg.649 or g.3099.peg.1744 or g.3099.peg.2107) and unknown gene

3. Protein biosynthesis
   -> Protein biosynthesis  (cytosol)
   Genes: unknown gene and g.3099.peg.1503 and g.3099.peg.1982 and g.3099.peg.1390 and g.3099.peg.2944 and g.3099.peg.552 and g.3099.peg.574 and g.3099.peg.2181 and g.3099.peg.1757 and g.3099.peg.1051 and g.3099.peg.2793 and g.3099.peg.2141 and g.3099.peg.2636 and g.3099.peg.2016 and g.3099.peg.288 and g.3099.peg.3030 and g.3099.peg.2177 and g.3099.peg.1063 and g.3099.peg.330 and g.3099.peg.1537 and g.3099.peg.623 and g.3099.peg.320 and g.3099.peg.584 and g.3099.peg.1185 and g.3099.peg.1136 and g.3099.peg.2870 and g.3099.peg.1513 and g.3099.peg.2907 and g.3099.peg.1013 and g.3099.peg.1924 and unknown gene and g.3099.peg.178 and g.3099.peg.753 and unknown gene and g.3099.peg.573 and g.3099.peg.1720 and g.3099.peg.2410 and unknown gene and g.3099.peg.1604 and g.3099.peg.588 and g.3099.peg.2494 and g.3099.peg.96 and g.3099.peg.1880 and g.3099.peg.1067 and g.3099.peg.1434 and g.3099.peg.1154 and g.3099.peg.902 and g.3099.peg.1144 and g.3099.peg.1215 and g.3099.peg.935 and g.3099.peg.1580 and g.3099.peg.889 and g.3099.peg.642 and g.3099.peg.1813 and g.3099.peg.1050 and g.3099.peg.2161 and g.3099.peg.1914 and g.3099.peg.1620 and g.3099.peg.1349 and g.3099.peg.53 and g.3099.peg.1606 and g.3099.peg.1194 and g.3099.peg.2544 and g.3099.peg.2075 and g.3099.peg.1014 and unknown gene and g.3099.peg.1674 and unknown gene and g.3099.peg.15 and g.3099.peg.2114 and g.3099.peg.1605 and g.3099.peg.766 and g.3099.peg.2585 and g.3099.peg.1403 and unknown gene and g.3099.peg.1780 and g.3099.peg.1681

4. RNA transcription
   -> RNA transcription  (cytosol)
   Genes: g.3099.peg.2401 and g.3099.peg.2175 and unknown gene and g.3099.peg.1631 and unknown gene and g.3099.peg.2796 and g.3099.peg.284 and g.3099.peg.94 and g.3099.peg.436 and unknown gene and g.3099.peg.844 and g.3099.peg.1574 and unknown gene

Boundary reactions, cytosol, both ways: 4,5-dihydroxy-2,3-pentanedione; Produced biomass.

Boundary reactions, cytosol, leaves the system: L-homocysteine; KDO(2)-lipid IV(A) with laurate.

Boundary reactions, extracellular space, both ways: 1-hydroxy S-ibuprofen; 1-hydroxy S-ibuprofen-glucuronide; 1-OH-midazolam-glucuronide; 1-OH-midazolam; meso-2,6-Diaminoheptanedioate; 2-Demethylmenaquinone 8; 2-hydroxy-atorvastatin-acid / ortho-hydroxy-atorvastatin acid; 2-hydroxy-atorvastatin-acyl-glucuronide; 2-hydroxy-atorvastatin-lactone / ortho-hydroxy-atorvastatin lactone; 2-hydroxy-atorvastatin-lactone-glucuronide; 2-hydroxy-S-ibuprofen; 2-hydroxy S-ibuprofen-glucuronide; 2-Hydroxycarbamazepine; 2-Hydroxy Carbamazepine Glucuronide; 2-Hydroxymetronidazole; 2-Hydroxymetronidazole Glucuronide; 3-hydroxy S-ibuprofen; 3-hydroxy S-ibuprofen-glucuronide; 3-methoxy-acetaminophen; 3-Hydroxycarbamazepine; 3-Hydroxy Carbamazepine Glucuronide; 3-Hydroxydesloratadine; 3-Hydroxydesloratadine Glucuronide; 3-Hydroxy N-Desethylamiodarone (3-Hydroxy_MDEA) (M8); 3-Hydroxy N-Desethylamiodarone Glucuronide (3-Hydroxy_MDEA_Glc) (M15); 3-Hydroxymorphinan; 3-Hydroxymorphinan O-Glucuronide; 4-Aminobutanoate; 4-Dehydroxytempol; 4-Dehydroxytempol 1-O-Glucuronide; 4-OH-midazolam-glucuronide; 4-Hydroxydiclofenac; 4-Hydroxydiclofenac Glucuronide; 4-Hydroxybenzyl Ketoprofen; 4-Hydroxybenzyl Ketoprofen Glucuronide; 4-Hydroxy Levamisole (M1); 4-Hydroxy Levamisole Glucuronide; 4-Hydroxymethamphetamine; 4-Hydroxymethamphetamine Glucuronide; 4-Hydroxypropanolol; 4-Hydroxypropranolol Glucuronide; 4-Hydroxytriazolam; 4-Hydroxy Triazolam Glucuronide; 4-Hydroxyvoriconazole; 4-Hydroxyvoriconazole Glucuronide; 4-OH-midazolam; 5-Hydroxy-Sulfapyridine; 5-Hydroxy-Sulfapyridine-O-Glucuronide; 5-hydroxy-fluvastatin; 5-hydroxy-fluvastatin-glucuronide; 6-beta-OH-gliclazide; 6-beta-OH-gliclazide-glucuronide; 6-hydroxy-fluvastatin; 6-hydroxy-fluvastatin-glucuronide; 7-Aminoclonazepam; 7-beta-OH-gliclazide; 7-beta-OH-gliclazide-glucuronide; 7-hydroxy-Efavirenz; 7-hydroxy-Efavirenz Glucuronide; 8,14-Dihydroxyefavirenz; 8,14-Dihydroxyefavirenz Glucuronide; 8-hydroxy-Efavirenz; 8-hydroxy-Efavirenz Glucuronide; N-Hydroxylated Phenacetin; N-Hydroxylated Phenacetin Glucuronide; R-6-Hydroxywarfarin; R-6-Hydroxywarfarin Glucuronate; R-7-Hydroxywarfarin; R-7-Hydroxy Warfarin Glucuronate; R-8-Hydroxywarfarin; R-8-Hydroxywarfarin Glucuronate; S-4-Hydroxywarfarin; S-4-Hydroxywarfarin Glucuronate; S-6-Hydroxywarfarin; S-6-Hydroxywarfarin Glucuronate; Acetate; Acetyl 4-Aminobenzoylglycine; Acetyl 4-Aminobenzoylglycine Glucuronide; acetaminophen/ paracetamol; Acetaminophen Glucuronide; Acetaminophen glucuronide; Adenosine; Adenosylcobalamin; 4-Hydroxyalprazolam; 4-Hydroxyalprazolam Glucuronide; Alpha-Hydroxyalprazolam; Alpha-Hydroxyalprazolam Glucuronide; Desmethylalfentanil (AM14); Desmethylalfentanil Glucuronide (AM14 Glucuronide); AM1c (cyclosporine); AM1c-glucuronide (cyclosporine); N-(4-Hydroxyphenyl)Propanamide (AM5); N-(4-Hydroxyphenyl)Propanamide Glucuronide (AM5 Glucuronide); Desmethylnoralfentanil (AM6); Desmethylnoralfentanil Glucuronide (AM6 Glucuronide); Amiodarone; Carboxylamiodarone (M12); Carboxylamiodarone Glucuronide (M19); Amiodarone Glucuronide (M16); 4-Aminobenzoylglycine; 4-Aminobenzoylglycine Glucuronide; Oxidation Product Of M3 M6; Amantadine M6 Glucuronide; 7-Amino Nitrozepam; atorvastatin-acid; atorvastatin-acyl-glucuronide / G2; atorvastatin-ether-glucuronide -G1; atorvastatin-lactone; atorvastatin-lactone-ether-glucuronide / G3; (Bis-(P-Hydroxyphenyl)-Pyridyl-2-Methane; Bis-(P-Hydroxy-Phenyl)-Pyridyl-2-Methane Glucuronide; BILR 355; BILR M10; BILR M12; BILR M14; BILR M15; BILR M16; BILR M7; Brivudine; Bosentan; Bosentan Glucuronide; (E)-5-(2-Bromovinyl)Uracil; benzoate; Benzoic Acid Glucuronide; calcium(2+); S-carboxy ibuprofen; S-carboxy ibuprofen glucuronide; Cob(I)alamin; Cob(II)alamin; Carbamazepine; Carbamazepine Glucuronide; Cadmium; CD6168; CD6168 Glucuronide; L-cysteinylglycine; Chloramphenicol; Chloramphenicol 3-Glucuronide; Chloride; Celecoxib; Carboxycelecoxib; Carboxycelecoxib Glucuronide; Celecoxib Glucuronide; Clopidogrel Carboxylic Acid; Clopidogrel Acyl-Beta-D-Glucuronide; Carbon dioxide; Co2+; chromate; cerivastatin-M1; cerivastatin-M23; Cu2+.

Boundary reactions, extracellular space, both ways: cerivastatin-M1-glucuronide; cerivastatin-M23-glucuronide; Cytidine; Clonazepam; Deaminated Amiodarone (M5); Deaminated Amiodarone Glucuronide (M14); 2-deoxyadenosine; Diclofenac; Diclofenac Acyl Glucuronide; Deoxycytidine; Di-N-Desethylamiodarone (DDEA); Di-N-Desethylamiodarone Glucuronide Conjugate (DDEA_Glc); Desmethylastemizole; Desmethylastemozole Glucuronide; Gemcitabine; 2,2-Difluorodeoxyuridine; Deoxyguanosine; 1,4-Dihydroxy-2-naphthoate; Digoxin; Digoxin 16-Glucuronide; Deoxyinosine; Deleobuvir; Deleobuvir Glucuronide; 5-O-Desmethyl Donepezil; 6-O-Desmethyldonepezil; Donepezil Metabolite M11; Donepezil Metabolite M12; Donepezil Metabolite M13; Donepezil Metabolite M14; Donepezil Metabolite M9; Etravarine Dihydroxylated (M4, M5, M6); Etravarine Dihydroxylated Glucuronide; Dihydroxyvoriconazole; Dihydroxyvoriconazole Glucuronide; Deoxyuridine; Dextrorphan; Dextrorphan O-Glucuronide; Efavirenz; Efavirenz Glucuronide; Eltrombopag; Eltrombopag Glucuronide (M2); Eltrombopag M3 (Glucuronide Conjugate); Eltrombopag M4 (Glucuronide Conjugate); Estradiol c; 17beta-estradiol 3-glucosiduronic acid; Estriol c; 16-Glucuronide-estriol; Estrone cytosol; estrone 3-glucosiduronic acid; Ezetimibe; Ezetimibe Glucuronide; Fe2+; Fe3+; Folate; Formate; D-Fructose; Fumarate; fluvastatin; fluvstatin-glucuronide; des-isopropyl-dihydro-fluvastatin-tetranor; des-isopropyl-dihydro-fluvastatin-tetranor-glucuronide; D-Galactose; D-Galacturonate; glucuronide-conjugate of 3-methoxy-acetaminophen; D-glucose; D-glucuronate; Galantamine; Galantamine Glucuronide; L-glutamate; Glycerol; Glycerol 3-phosphate; Gemfibrozil; Gemfibrozil 1-O-Beta-Glucuronide; Gemfibrozil M1 (4-Ring Hydroxylated Metabolite); Gemfibrozil M2 (Benzyl Alcohol Metabolite); Gemfibrozil M3 (Benzoic Acid Metabolite); M3 Glucuronide; M2 Glucuronide; M1 Glucuronide; Guanosine; glucuronide-thiomethyl-acetaminophen conjugate; Oxidized glutathione; Guanine; proton; Water; Hg2+; Hesperetin; Hesperetin 3,7-Diglucuronide; Hesperetin 3-O-Glucuronide (Aglycone Of Hesperidin); Hesperetin 3-O-Sulfate; Hesperetin 3-O-Glucuronide 7-Sulfate; Hesperetin 7-O-Glucuronide (Aglycone Of Hesperidin); Hesperetin 7-O-Sulfate; Hesperetin 7-O-Glucuronide 3-Sulfate; ibuprofen-S; ibuprofen acyl glucuronide; Indomethacin; Indomethacin Glucuronide; Indole; Inosine; Indinavir; Indanyl Glucuronide M1; Isosorbide 5-Mononitrate; Isosorbide 5-Mononitrate 2-Beta-D-Glucuronide; potassium; Ketoprofen (2-(3-Benzoylphenyl)Propionic Acid); Ketoprofen Glucuronide; D-lactate; Lactulose; Losartan-E3174/ losartan-M6; Losartan; Losartan-N1-glucuronide; Losartan-M4 (glucuronide derivative); Losartan-N2-glucuronide / Losartan-M7; D-Mannose; mannotriose (beta-1,4); Midazolam; Midazolam Glucuronide; Midazolam-Glucuronide; magnesium; Misonidazole; Misonidazole Glucuronide; Mn2+; Menaquinone 8; Morphine; Morphine 3-Glucuronide; Morphine 6-Glucuronide; Metronidazole; Metronidazole Beta-D-Glucuronide; Sodium; Nicotinate; Nitrosochloramphenicol; Ammonium; Nisoldipine (M5); Nisoldipine (M5) Glucuronide; Norverapamil; Norverapamil Glucuronide; Nitrazepam, Benzalin, Neozepam; O2; octadecanoate (n-C18:0); O-Desmethylepigalantamine; O-Desmethylepigalantamine Glucuronide; O-Desmethylgalantamine; O-Desmethylgalantamine Glucuronide; Etravarine Monohydroxylated (M1, M2, M3); Etravarine Monohydroxylated Glucuronide (M7); P-Hydroxyphenobarbital; Phenobarbital O-Glucuronide; Lead; L-phenylalanine.

Boundary reactions, extracellular space, both ways: Protoheme; Phenol; p-hydroxyphenylpropionic acid; 3-(3-Hydroxyphenyl)Propionate Glucuronide; Phenacetin Glucuronide; hydrogenphosphate; Diphosphate; Probenecid; Probenecid Acyl Beta-D-Glucuronide; Prontosil; Prontosil Glucuronide; Propranolol; Propranolol Glucuronide; Paroxetine Mi; Paroxetine Mii; Paroxetine Mii Glucuronide; Paroxetine Mi Glucuronide; pitavastatin; pitavastatin-glucuronide; pravastatin; pravastatin glucuronide; Pyridoxamine; Pyridoxal; Pyridoxine; Ubiquinone-8; R406; Lactam N-Glucuronide Of R406; R529; Glucuronide R529; R788 (Fostamatinib); Raffinose; Regorafenib; regorafenib-N-ß-glucuronide; Repaglinide; Repaglinide Acyl-Beta-D-Glucuronide; Riboflavin; L-Rhamnose; SKF 104557 (N-Despropyl Ropinirole); SKF 104557 Carbamyl Glucuronide; SKF 96990; SKF 96990 Glucuronide; Hydroxy Ropinirole; SKF 89124 Glucuronide; rosuvastatin; rosuvastatin-glucuronide; Sb-611855 (Intermediate Of M3); Sb_Y (Intermediate Of M4); SCH 488128; SCH 57871; SCH 57871 Glucuronide; Nw 1689 (N-Dealkylated Safinamide); Nw 1689 Acyl Glucuronide; Sulfathiazole; Sulfathiazole Glucuronide; Siroheme; simvastatin-acyl-glucuronide; 2-Sulfamoylacetylphenol; 2-Sulfamoylacetylphenol Glucuronide; simvastatin dihydroxy acid form; SN-38; SN38 glucuronide; sulfate; Spermidine; Sulfinpyrazone; Sulfinpyrazone Glucuronide; Sulfinpyrazone Sulfone; Sulfinpyrazone Sulfone Glucuronide; Sorivudine; Sitagliptin; Sitagliptin M3 (Ether Glucuronide Conjugate Of A Hydroxylated Derivative); Sitagliptin M4 (N-Carbomyl Glucuronide Conjugate); Stachyose; Succinate; N-(2-Methyl-3-Chlorophenyl)-Anthranilic Acid; Troglitazone; Troglitazone Glucuronide; Thiamin; thiomethyl-sulphoxide-conjugate-acetaminophen; Thymidine; Tolfenamic Acid; Tolfenamic Acid 1A; Tolfenamic Acid 1B; Tolfenamic Acid 1X; Tolfenamic Acid 2; Tolfenamic Acid 2A; Tolfenamic Acid 3; Tolfenamic Acid 4; N-(2-Hydroxymethyl-3-Chlorophenyl)-Anthranilic Acid; N-(2-Hydroxymethyl-3-Chloro-4-Hydroxyphenyl)-Anthranilic Acid; N-(2-Formyl-3-Chlorophenyl) Anthranilic Acid; N-(2-Methyl-3- Chloro-4-Hydroxyphenyl)-Anthranilic Acid; Tolfenamic Acid M4A; N-(2-Methyl-3-Chloro-5-Hydroxyphenyl)-Anthranilic Acid; Tolfenamic Acid M5A; Tolfenamic Acid M5B; N-(2-Carboxy-3-Chlorophenyl)-Anthranilic Acid; N-(2-Methyl-3-Chloro-4-Metoxyphenyl)-Anthranilic Acid; Telmisartan; Telmisartan Glucuronide; thiomethyl-conjugate-acetaminophen; Tolcapone; Tolcapone N-Acetyl Amino Metabolite; Tolcapone N-Acetyl Amino Glucuronide; Tolcapone Amine Derivative; Tolcapone Amine Glucuronide; Tolcapone 3-Beta-D-Glucuronide; Tempol 1-O-Glucuronide And 4-O-Glucoside; Tempol 4-O-Glucoside; Tempol 4-O-Glucuronide; Tempol Hydroxylamine; L-tryptophan; thiomethyl-sulphoxide-acetaminophen-glucuronide; tetradecanoate (n-C14:0); uracil; Uridine; aldehydo-D-xylose; Zinc.